Carbohydrates and related molecules in an organism or community that the file does not name
Subsystem of GCF_027691005.1 (pascalaldo/bigg_models_data), a genome-scale metabolic model of an organism or community that the file does not name. It holds 8 reactions and 6 genes.
The model file names no subsystems; reactions are grouped by the subsystem or pathway that their identifiers have in BiGG, VMH, KEGG or MetaCyc, so a group may be only a fragment of its pathway.

reaction | equation | compartment | EC | gene rule | PMID
Beta glucosidase  cellobiose | Cellobiose + H2O => 2 D-Glucose | extracellular space | 3.2.1.21, 3.2.1.74 | CLOINNGCF_027691005_04720 or CLOINNGCF_027691005_15480 | -
Beta glucosidase  methyl alpha D glucoside | H2O + Alpha Methyl D glucoside => D-Glucose + Methanol | extracellular space | 3.2.1.21 | CLOINNGCF_027691005_04720 | -
Beta glucosidase | H2O + Beta Methylglucoside => D-Glucose + Methanol | extracellular space | 3.2.1.21 | CLOINNGCF_027691005_04720 | -
Glyoxalate carboligase | 2 Glyoxylate + H+ => 2 Hydroxy 3 oxopropanoate + CO2 | cytosol | 4.1.1.47 | - | -
2 hydroxy 3 oxopropionate reductase  NAD | (R)-Glycerate + Nicotinamide adenine dinucleotide <=> 2 Hydroxy 3 oxopropanoate + H+ + Nicotinamide adenine dinucleotide - reduced | cytosol | 1.1.1.60 | CLOINNGCF_027691005_11155 | -
Inositol catabolic reactions  lumped | 2-Inosose + ATP => ADP + Dihydroxyacetone phosphate + 2 H+ + Malonate semialdehyde | cytosol | - | CLOINNGCF_027691005_05455 | -
B phosphoglucomutase | Beta D glucose 6 phosphate <=> Beta D Glucose 1 phosphate | cytosol | 5.4.2.6 | CLOINNGCF_027691005_05980 | -
Salicin 6 phosphate glucohydrolase | H2O + Salicin 6-phosphate => 2 Hydroxymethyl phenol + D-Glucose 6-phosphate | cytosol | 3.2.1.86 | CLOINNGCF_027691005_04720 or CLOINNGCF_027691005_10180 or (CLOINNGCF_027691005_04720 and CLOINNGCF_027691005_10180) | -

Genes: CLOINNGCF_027691005_04720, CLOINNGCF_027691005_15480, CLOINNGCF_027691005_11155, CLOINNGCF_027691005_05455, CLOINNGCF_027691005_05980, CLOINNGCF_027691005_10180